SRR9206270.asm1 (Gibbons-Lab/2021_microbiome_course_data): genome-scale metabolic model of an organism or community that the file does not name
File SRR9206270.asm1.xml.gz in the GitHub repository Gibbons-Lab/2021_microbiome_course_data.
Description: This model was built with CarveMe version 1.5.1

The model has 2638 reactions, 1614 metabolites and 752 genes. Metabolites by compartment: cytosol 1088, periplasm 279, extracellular space 247.
The model file names no subsystems; reactions are grouped by the subsystem or pathway that their identifiers have in BiGG, VMH, KEGG or MetaCyc, so a group may be only a fragment of its pathway.

Subsystems (reactions, genes):
- Exchange and demand reactions: 242, 0
- Transport, Inner Membrane: 223, 82
- Alternate Carbon Metabolism: 138, 115
- Transport: 138, 91
- Nucleotide Salvage Pathway: 125, 62
- Cofactor and Prosthetic Group Biosynthesis: 125, 108
- Glycerophospholipid metabolism: 110, 21
- PHAs Metabolism: 95, 3
- Transport, Outer Membrane Porin: 89, 5
- Fatty Acid Metabolism: 59, 12
- Inorganic Ion Transport and Metabolism: 54, 52
- Nucleotide Metabolism: 47, 19
- Reactions with no subsystem: 45, 34
- Cell Envelope Biosynthesis: 44, 32
- Transport, extracellular: 43, 30
- Transport, Outer Membrane: 40, 7
- Membrane Lipid Metabolism: 36, 15
- Murein Recycling: 34, 17
- Amino Acid Metabolism: 31, 21
- Arginine and proline metabolism: 30, 20
- Cholesterol degradation: 29, 2
- Glycolysis / Gluconeogenesis: 29, 47
- Purine and Pyrimidine Biosynthesis: 28, 30
- Methionine Metabolism: 27, 19
- Oxidative Phosphorylation: 26, 36
- Valine, leucine, and isoleucine metabolism: 21, 21
- Tyrosine, Tryptophan, and Phenylalanine Metabolism: 21, 28
- Pyruvate metabolism: 20, 25
- Cofactor and Prosthetic Group Metabolism: 20, 24
- Pyrimidine metabolism: 20, 7
- Histidine metabolism: 19, 16
- Amino acids and related molecules: 18, 12
- Folate Metabolism: 18, 19
- Cysteine Metabolism: 17, 24
- Butanoate metabolism: 17, 15
- Citric Acid Cycle: 16, 21
- Threonine and Lysine Metabolism: 15, 21
- Pentose phosphate pathway: 15, 18
- Nitrogen metabolism: 14, 11
- Transport, solvent extrusion: 14, 8
- Glycine and Serine Metabolism: 12, 16
- Starch and sucrose metabolism: 12, 9
- Lipid Metabolism: 11, 7
- Carbohydrates and related molecules: 11, 8
- Xenobiotic tolerance: 11, 4
- Murein Biosynthesis: 11, 8
- Purine metabolism: 10, 7
- ATP-driven transport: 10, 6
- Lysine metabolism: 9, 4
- Valine, leucine and isoleucine degradation: 9, 8
- Alanine and Aspartate Metabolism: 9, 15
- Fructose and mannose metabolism: 8, 11
- Carbohydrate Metabolism: 8, 5
- Energy Production and Conversion: 8, 7
- Iron uptake and metabolism: 8, 4
- Polyprenyl Metabolism: 8, 4
- Glutamate metabolism: 8, 16
- Metabolite Repair: 8, 2
- Central Metabolism: 7, 8
- Nucleotides and nucleic acids: 7, 3
- Transport, ABC system: 7, 6
- Alternate Carbon, Levulinate Metabolism: 7, 2
- Nucleotides: 7, 7
- Transport of unknown mechanism: 7, 1
- Redox Metabolism: 7, 7
- Aromatic Compound degradation: 7, 4
- Fatty acid activation: 7, 4
- Secondary transporters: 6, 5
- Fatty Acid Degradation: 6, 6
- Selenoamino acid metabolism: 6, 6
- Methylglyoxal Metabolism: 6, 8
- Glycine, serine and threonine metabolism: 6, 9
- Alternate Carbon and Nitrogen source, Amines and Polyamines Metabolism: 6, 1
- Folate biosynthesis: 6, 4
- Aromatic Compounds Degradation, B Ketoadipate pathway: 5, 0
- 4 hydroxyphenylacetate catabolism: 5, 1
- Lysine biosynthesis: 5, 4
- Thiamine metabolism: 5, 3
- TCA cycle: 5, 9
- Sulfur metabolism: 5, 3
- Galactose metabolism: 5, 4
- Glyoxylate Metabolism: 5, 4
- Vitamins and Cofactor Biosynthesis: 5, 3
- NAD Metabolism: 5, 3
- Lipids: 4, 6
- Propanoate metabolism: 4, 4
- Alginate biosynthesis: 4, 2
- Heavy Metal Tolerance: 4, 4
- Energy Metabolism: 4, 3
- Membrane bioenergetics: 4, 4
- Sterol Biosynthesis: 4, 1
- Fatty acid synthesis: 4, 7
- Xylan Metabolism: 4, 2
- Anaplerotic Reactions: 4, 4
- Pentose and glucuronate interconversions: 3, 3
- Amino acid metabolism: Valine, Leucine and Isoleucine biosynthesis: 3, 3
- Riboflavin metabolism: 3, 4
- Other Amino Acid Metabolism: 3, 2
- Phenylalanine, tyrosine and tryptophan biosynthesis: 3, 4
- Nicotinate and nicotinamide metabolism: 3, 2
- Glyoxylate and dicarboxylate metabolism: 3, 5
- One carbon pool by folate: 3, 4
- Oxidoreduction of electron transfer metabolites: 3, 4
- Terpenoid backbone biosynthesis: 3, 3
- Stickland Reaction: 3, 2
- Mannan Metabolism: 3, 1
- Inositol phosphate metabolism: 3, 3
- Pantothenate and CoA biosynthesis: 2, 2
- Ubiquinone and other terpenoid-quinone biosynthesis: 2, 2
- Benzoate degradation: 2, 1
- aminophosphonate metabolism: 2, 2
- Coenzymes and prosthetic groups: 2, 2
- Purine metabolism (De novo): 2, 2
- beta-Alanine metabolism: 2, 3
- ROS Detoxification: 2, 2
- Photosynthesis: 2, 2
- Glucan Metabolism: 2, 3
- Nitrite metabolism: 2, 2
- Tyrosine metabolism: 2, 1
- Channel-type facilitator: 2, 4
- Cell Wall/Membrane/Envelope Metabolism: 2, 2
- Biomass and maintenance functions: 2, 2
- Gluconeogenesis: 2, 1
- Inorganic polyphosphates metabolism: 2, 1
- Aminosugar metabolism: 2, 6
- Alternate Carbon: 1, 1
- Alternate Carbon, Butanediol Metabolism: 1, 2
- Amino acid metabolism: Cysteine and Methionine metabolism: 1, 1
- IMP Biosynthesis: 1, 2
- Glycerolipid metabolism: 1, 2
- Alanine, aspartate and glutamate metabolism: 1, 1
- Cell Envelope Biosynthesis, Cellulose Metabolism: 1, 1
- Other function: 1, 1
- Alternate Carbon and Nitrogen source, D Amino acids Metabolism: 1, 0
- Pyrimidine Biosynthesis: 1, 1
- Alternate Carbon, Ascorbate and Aldarate Metabolism: 1, 1
- Pyrimidine catabolism: 1, 2
- Methionine Salvage: 1, 0
- Methane metabolism: 1, 2
- Phosphate and sulfur: 1, 0
- Cholesterol metabolism: 1, 3
- Lysine degradation: 1, 0
- Photorespiration/Glyoxylate Degredation: 1, 1
- Calvin cycle/Pentose phosphate pathway: 1, 1
- Glutathione metabolism: 1, 2
- Hydrogen production: 1, 2
- Teichoic acid biosynthesis: 1, 1
- Sulfite metabolism: 1, 0
- Aromatic Compounds Degradation, Toluene Pathway: 1, 0
- Citrate cycle (TCA cycle): 1, 1
- Fatty acid elongation: 1, 5
- L-alpha-aminoadipic acid (L-AAA) biosynthesis: 1, 0
- Laminarine Metabolism: 1, 2
- Membrane Metabolism: 1, 1
- Cofactor and Prosthetic Group Biosynthesis, Terpenoid backbone biosynthesis: 1, 1
- Cofactor biosynthesis: Folate biosynthesis: 1, 2
- Respiratory chain: 1, 6
- Other: 1, 0
- Aromatic Acid Breakdown: 1, 1
- Phenylalanine metabolism: 1, 0
- Aromatic Compounds Degradation, Phenylacetyl CoA Catabolom: 1, 0
- CoA Biosynthesis: 1, 1
- Translation: 1, 1
- Vitamin B6 metabolism: 1, 1
- Pyridoxine Metabolism: 1, 1
- Raffinose Metabolism: 1, 2
- Glycogen and sucrose metabolism: 1, 1
- FUM transport: 1, 1
- Thiamin Biosynthesis: 1, 1
- Tryptophan metabolism: 1, 5

Biomass reaction Biomass reaction: 0.000223 10-Formyltetrahydrofolate + 0.513689 L-Alanine + 0.000223 S-Adenosyl-L-methionine + 0.295792 L-Arginine + 0.241055 L-Asparagine + 0.241055 L-Aspartate + 54.1248 ATP + 0.005205 Calcium + 0.005205 Chloride + 0.000576 Coenzyme A + 0.0001 Co2+ + 0.133508 CTP + 0.000709 Copper + 0.09158 L-Cysteine + 0.026166 DATP + 0.027017 DCTP + 0.027017 DGTP + 0.026166 DTTP + 0.000223 Flavin adenine dinucleotide oxidized + 0.006715 Fe2+ + 0.007808 Iron (Fe3+) + 0.26316 L-Glutamine + 0.26316 L-Glutamate + 0.612638 Glycine + 0.215096 GTP + 48.6015 H2O + 0.094738 L-Histidine + 0.290529 L-Isoleucine + 0.195193 Potassium + 0.450531 L-Leucine + 0.343161 L-Lysine + 0.153686 L-Methionine + 0.008675 Magnesium + 0.000223 5,10-Methylenetetrahydrofolate + 0.000691 Manganese + 0.0001 Menaquinol 8 + 0.001831 Nicotinamide adenine dinucleotide + 0.000447 Nicotinamide adenine dinucleotide phosphate + 0.185265 L-Phenylalanine + 0.221055 L-Proline + 0.000223 Pyridoxal 5'-phosphate + 0.000223 Riboflavin C17H20N4O6 + 0.215792 L-Serine + 0.004338 Sulfate + 0.000223 5,6,7,8-Tetrahydrofolate + 0.000223 Thiamine diphosphate + 0.253687 L-Threonine + 0.056843 L-Tryptophan + 0.137896 L-Tyrosine + 0.1 Undecaprenyl-diphospho-N-acetylmuramoyl-(N-acetylglucosamine)-L-ala-D-glu-meso-2,6-diaminopimeloyl-D-ala-D-ala + 0.144104 UTP + 0.423162 L-Valine + 0.000341 Zinc => 53.95 ADP + 53.95 H+ + 53.9457 Phosphate + 0.773903 Diphosphate